Cardiolipin Biosynthesis CL(a-13:0/a-13:0/a-13:0/i-18:0) (SMP0043674, PW044578)

Organism: Homo sapiens
Category: Disease

Description
Cardiolipin (CL) is an important component of the inner mitochondrial membrane where it constitutes about 20% of the total lipid composition. It is essential for the optimal function of numerous enzymes that are involved in mitochondrial energy metabolism. (Wikipedia) Cardiolipin biosynthesis occurs mainly in the mitochondria, but there also exists an alternative synthesis route for CDP-diacylglycerol that takes place in the endoplasmic reticulum. This second route may supplement this pathway. All membrane-localized enzymes are coloured dark green in the image. First, dihydroxyacetone phosphate (or glycerone phosphate) from glycolysis is used by the cytosolic enzyme glycerol-3-phosphate dehydrogenase [NAD(+)] to synthesize sn-glycerol 3-phosphate. Second, the mitochondrial outer membrane enzyme glycerol-3-phosphate acyltransferase esterifies an acyl-group to the sn-1 position of sn-glycerol 3-phosphate to form 1-acyl-sn-glycerol 3-phosphate (lysophosphatidic acid or LPA). Third, the enzyme 1-acyl-sn-glycerol-3-phosphate acyltransferase converts LPA into phosphatidic acid (PA or 1,2-diacyl-sn-glycerol 3-phosphate) by esterifying an acyl-group to the sn-2 position of the glycerol backbone. PA is then transferred to the inner mitochondrial membrane to continue cardiolipin synthesis. Fourth, magnesium-dependent phosphatidate cytidylyltransferase catalyzes the conversion of PA into CDP-diacylglycerol. Fifth, CDP-diacylglycerol--glycerol-3-phosphate 3-phosphatidyltransferase synthesizes phosphatidylglycerophosphate (PGP). Sixth, phosphatidylglycerophosphatase and protein-tyrosine phosphatase dephosphorylates PGP to form phosphatidylglycerol (PG). Last, cardiolipin synthase catalyzes the synthesis of cardiolipin by transferring a phosphatidyl group from a second CDP-diacylglycerol to PG. It requires a divalent metal cation cofactor. Newly synthesized cardiolipins undergo remodeling, a process carried out by the enzyme tafazzin. A mutated tafazzin gene disrupts this post-synthetic remodeling and causes Barth syndrome (BTHS), an X-linked human disease (PMID: 16973164). BTHS patients seem to lack acyl specificity and consequently, many potential cardiolipin species can exist (PMID: 16226238).

Reactions
1. NADH + Dihydroxyacetone phosphate + Hydrogen Ion => NAD + Glycerol 3-phosphate; catalysed by Glycerol-3-phosphate dehydrogenase [NAD(+)], cytoplasmic (GPD1)
2. Anteisotridecanoyl-CoA + Glycerol 3-phosphate => Coenzyme A + LPA(a-13:0/0:0); catalysed by Glycerol-3-phosphate acyltransferase 1, mitochondrial (GPAM)
3. Anteisotridecanoyl-CoA + LPA(a-13:0/0:0) => Coenzyme A + PA(a-13:0/a-13:0); catalysed by 1-acyl-sn-glycerol-3-phosphate acyltransferase epsilon (AGPAT5)
4. Cytidine triphosphate + PA(a-13:0/a-13:0) => CDP-DG(a-13:0/a-13:0) + Pyrophosphate; catalysed by Phosphatidate cytidylyltransferase 2 (CDS2); EC 2.7.7.41
5. CDP-DG(a-13:0/a-13:0) + Glycerol 3-phosphate => Cytidine monophosphate + PGP(a-13:0/a-13:0); catalysed by CDP-diacylglycerol--glycerol-3-phosphate 3-phosphatidyltransferase, mitochondrial (PGS1); EC 2.7.8.5
6. Water + PGP(a-13:0/a-13:0) => Phosphate + PG(a-13:0/a-13:0); catalysed by Phosphatidylglycerophosphatase and protein-tyrosine phosphatase 1 (PTPMT1)
7. CDP-DG(a-13:0/i-18:0) + PG(a-13:0/a-13:0) => Cytidine monophosphate + CL(a-13:0/a-13:0/a-13:0/i-18:0); catalysed by Cardiolipin synthase (CRLS1)

Linked pathways
Glycolysis via Dihydroxyacetone phosphate

Proteins
Phosphatidate cytidylyltransferase 2 (CDS2, O95674); Cardiolipin synthase (CRLS1, Q9UJA2); CDP-diacylglycerol--glycerol-3-phosphate 3-phosphatidyltransferase, mitochondrial (PGS1, Q32NB8); Glycerol-3-phosphate acyltransferase 1, mitochondrial (GPAM, Q9HCL2); Glycerol-3-phosphate dehydrogenase [NAD(+)], cytoplasmic (GPD1, P21695); Phosphatidylglycerophosphatase and protein-tyrosine phosphatase 1 (PTPMT1, Q8WUK0); 1-acyl-sn-glycerol-3-phosphate acyltransferase epsilon (AGPAT5, Q9NUQ2)

Metabolites
Anteisotridecanoyl-CoA; CDP-DG(a-13:0/a-13:0); CDP-DG(a-13:0/i-18:0); CL(a-13:0/a-13:0/a-13:0/i-18:0); Coenzyme A; Cytidine monophosphate; Cytidine triphosphate; Dihydroxyacetone phosphate; Glycerol 3-phosphate; Hydrogen Ion; LPA(a-13:0/0:0); NAD; NADH; PA(a-13:0/a-13:0); PG(a-13:0/a-13:0); PGP(a-13:0/a-13:0); Phosphate; Pyrophosphate; Water

References
PMID 16678169, PMID 21173190, PMID 22409430, PMID 18238778, PMID 16460752, PMID 24549054, PMID 7772607, PMID 14702039, PMID 17974005